Multi-compartment Zinderia-Clastoptera model (na423/symbiosis_Warburg): Glutathione metabolism
Organism: an organism or community that the file does not name
4 reactions.

reaction | equation | compartment | EC | gene rule | PMID
CLA_GTHPi | 2 Reduced glutathione + Hydrogen peroxide -> Oxidized glutathione + 2 H2O | clastoptera | 1.11.1.9 | - | -
CLA_GGTA | Reduced glutathione + H2O -> Cys-Gly + L-Glutamate | clastoptera | 2.3.2.2 | - | -
CLA_GCL | ATP + L-Cysteine + L-Glutamate -> ADP + gamma-L-Glutamyl-L-cysteine + H+ + Phosphate | clastoptera | 6.3.2.2 | - | -
CLA_GTHS | ATP + gamma-L-Glutamyl-L-cysteine + Glycine -> ADP + Reduced glutathione + H+ + Phosphate | clastoptera | 6.3.2.3 | - | -